Glycolysis / Gluconeogenesis in Levilactobacillus brevis
Subsystem of Lactobacillus brevis WK12 (Tjmoutinho/Lactobacillus), a genome-scale metabolic model of Levilactobacillus brevis. It holds 21 reactions and 30 genes.
The model file names no subsystems; reactions are grouped by the subsystem or pathway that their identifiers have in BiGG, VMH, KEGG or MetaCyc, so a group may be only a fragment of its pathway.

- Oxaloacetate + ITP <-> CO2 + Phosphoenolpyruvate + IDP in the cytosol. ITP:oxaloacetate carboxy-lyase (adding ITP; phosphoenolpyruvate-forming) (EC 4.1.1.32), encoded by 1580__SBML_DOT1SBML_DOT__peg_._1233.
- ATP + Pyruvate <-> ADP + Phosphoenolpyruvate + H+ in the cytosol. ATP:pyruvate 2-O-phosphotransferase (EC 2.7.1.40), encoded by 1580__SBML_DOT1SBML_DOT__peg_._1003.
- 2-Phospho-D-glycerate <-> H2O + Phosphoenolpyruvate in the cytosol. 2-phospho-D-glycerate hydro-lyase (phosphoenolpyruvate-forming) (EC 4.2.1.11), encoded by 1580__SBML_DOT1SBML_DOT__peg_._906.
- H2O + Salicin-6P -> beta-D-Glucose 6-phosphate + Saligenin in the cytosol. Salicin 6-phosphate glucohydrolase (EC 3.2.1.86), encoded by 1580__SBML_DOT1SBML_DOT__peg_._720 or 1580__SBML_DOT1SBML_DOT__peg_._720.
- beta-D-Glucose 6-phosphate <-> D-fructose-6-phosphate in the cytosol. beta-D-Glucose 6-phosphate ketol-isomerase (EC 5.3.1.9), encoded by 1580__SBML_DOT1SBML_DOT__peg_._1558.
- ATP + beta-D-Glucose <-> ADP + H+ + beta-D-Glucose 6-phosphate in the cytosol. ATP:beta-D-glucose 6-phosphotransferase (EC 2.7.1.1, 2.7.1.2), encoded by 1580__SBML_DOT1SBML_DOT__peg_._1262.
- D-glucose-6-phosphate <-> beta-D-Glucose 6-phosphate in the cytosol. alpha-D-Glucose 6-phosphate ketol-isomerase (EC 5.1.3.15, 5.3.1.9), encoded by 1580__SBML_DOT1SBML_DOT__peg_._1558.
- NAD + Phosphate + Glyceraldehyde3-phosphate <-> NADH + H+ + 1,3-Bisphospho-D-glycerate in the cytosol. D-Glyceraldehyde-3-phosphate:NAD+ oxidoreductase(phosphorylating) (EC 1.2.1.12, 1.2.1.59), encoded by 1580__SBML_DOT1SBML_DOT__peg_._903.
- ATP + 3-Phosphoglycerate <-> ADP + 1,3-Bisphospho-D-glycerate in the cytosol. ATP:3-phospho-D-glycerate 1-phosphotransferase (EC 2.7.2.3), encoded by 1580__SBML_DOT1SBML_DOT__peg_._904.
- Oxaloacetate + GTP -> CO2 + GDP + Phosphoenolpyruvate in the cytosol. GTP:oxaloacetate carboxy-lyase (adding GTP;phosphoenolpyruvate-forming) (EC 4.1.1.32), encoded by 1580__SBML_DOT1SBML_DOT__peg_._1233.
- NAD + L-Lactate <-> NADH + Pyruvate + H+ in the cytosol. (S)-Lactate:NAD+ oxidoreductase (EC 1.1.1.27), encoded by (1580__SBML_DOT1SBML_DOT__peg_._1711 or 1580__SBML_DOT1SBML_DOT__peg_._769) or (1580__SBML_DOT1SBML_DOT__peg_._1711 or 1580__SBML_DOT1SBML_DOT__peg_._769).
- Pyruvate + TPP + H+ -> CO2 + 2-Hydroxyethyl-ThPP in the cytosol. pyruvate:thiamin diphosphate acetaldehydetransferase (decarboxylating) (EC 1.2.4.1, 2.2.1.6, 4.1.1.1), encoded by 1580__SBML_DOT1SBML_DOT__peg_._746 or (1580__SBML_DOT1SBML_DOT__peg_._1714 and 1580__SBML_DOT1SBML_DOT__peg_._1715).
- Lipoamide + 2-Hydroxyethyl-ThPP <-> TPP + S-Acetyldihydrolipoamide in the cytosol. 2-(alpha-Hydroxyethyl)thiamine diphosphate:lipoamide (EC 1.2.4.1), encoded by 1580__SBML_DOT1SBML_DOT__peg_._1714 and 1580__SBML_DOT1SBML_DOT__peg_._1715.
- Acetyl-CoA + Dihydrolipoamide <-> CoA + S-Acetyldihydrolipoamide in the cytosol. acetyl-CoA:enzyme N6-(dihydrolipoyl)lysine S-acetyltransferase (EC 2.3.1.12), encoded by 1580__SBML_DOT1SBML_DOT__peg_._1713.
- Glyceraldehyde3-phosphate <-> Glycerone-phosphate in the cytosol. D-glyceraldehyde-3-phosphate aldose-ketose-isomerase (EC 5.3.1.1), encoded by 1580__SBML_DOT1SBML_DOT__peg_._905.
- 2 H+ + 2 Glucose-1-phosphate <-> D-Glucose + alpha-D-glucose-1,6-biphosphate in the cytosol. D-Glucose-1-phosphate:D-glucose-1-phosphate 6-phosphotransferase (EC 2.7.1.41), encoded by 1580__SBML_DOT1SBML_DOT__peg_._387 or 1580__SBML_DOT1SBML_DOT__peg_._580 or 1580__SBML_DOT1SBML_DOT__peg_._696.
- D-Glucose <-> beta-D-Glucose in the cytosol. D-glucose 1-epimerase (EC 5.1.3.3), encoded by 1580__SBML_DOT1SBML_DOT__peg_._2175 or 1580__SBML_DOT1SBML_DOT__peg_._622.
- H2O + Arbutin-6P -> Quinol + beta-D-Glucose 6-phosphate in the cytosol. Arbutin 6-phosphate glucohydrolase (EC 3.2.1.86), encoded by 1580__SBML_DOT1SBML_DOT__peg_._720 or 1580__SBML_DOT1SBML_DOT__peg_._720.
- 2-Phospho-D-glycerate <-> 3-Phosphoglycerate in the cytosol. 2-Phospho-D-glycerate 2,3-phosphomutase (EC 5.4.2.1, 5.4.2.11, 5.4.2.12), encoded by 1580__SBML_DOT1SBML_DOT__peg_._2314 or 1580__SBML_DOT1SBML_DOT__peg_._815.
- NAD + Ethanol <-> NADH + H+ + Acetaldehyde in the cytosol. Ethanol:NAD+ oxidoreductase (EC 1.1.1.1, 1.1.1.71), encoded by (1580__SBML_DOT1SBML_DOT__peg_._1109 or 1580__SBML_DOT1SBML_DOT__peg_._1283 or 1580__SBML_DOT1SBML_DOT__peg_._378 or 1580__SBML_DOT1SBML_DOT__peg_._511) or (1580__SBML_DOT1SBML_DOT__peg_._1109 or 1580__SBML_DOT1SBML_DOT__peg_._1283 or 1580__SBML_DOT1SBML_DOT__peg_._378 or 1580__SBML_DOT1SBML_DOT__peg_._511).
- Glucose-1-phosphate <-> D-glucose-6-phosphate in the cytosol. alpha-D-Glucose 1-phosphate 1,6-phosphomutase (EC 5.4.2.2, 5.4.2.5), encoded by 1580__SBML_DOT1SBML_DOT__peg_._2174 or (1580__SBML_DOT1SBML_DOT__peg_._1819 or 1580__SBML_DOT1SBML_DOT__peg_._192 or 1580__SBML_DOT1SBML_DOT__peg_._2190).

Genes: 1580__SBML_DOT1SBML_DOT__peg_._1714, 1580__SBML_DOT1SBML_DOT__peg_._1715, 1580__SBML_DOT1SBML_DOT__peg_._1233, 1580__SBML_DOT1SBML_DOT__peg_._1003, 1580__SBML_DOT1SBML_DOT__peg_._720, 1580__SBML_DOT1SBML_DOT__peg_._903, 1580__SBML_DOT1SBML_DOT__peg_._1558, 1580__SBML_DOT1SBML_DOT__peg_._1711, 1580__SBML_DOT1SBML_DOT__peg_._769, 1580__SBML_DOT1SBML_DOT__peg_._905, 1580__SBML_DOT1SBML_DOT__peg_._1713, 1580__SBML_DOT1SBML_DOT__peg_._1262, 1580__SBML_DOT1SBML_DOT__peg_._387, 1580__SBML_DOT1SBML_DOT__peg_._580, 1580__SBML_DOT1SBML_DOT__peg_._696, 1580__SBML_DOT1SBML_DOT__peg_._904, 1580__SBML_DOT1SBML_DOT__peg_._2314, 1580__SBML_DOT1SBML_DOT__peg_._815, 1580__SBML_DOT1SBML_DOT__peg_._1109, 1580__SBML_DOT1SBML_DOT__peg_._1283, 1580__SBML_DOT1SBML_DOT__peg_._378, 1580__SBML_DOT1SBML_DOT__peg_._511, 1580__SBML_DOT1SBML_DOT__peg_._746, 1580__SBML_DOT1SBML_DOT__peg_._906, 1580__SBML_DOT1SBML_DOT__peg_._2174, 1580__SBML_DOT1SBML_DOT__peg_._1819, 1580__SBML_DOT1SBML_DOT__peg_._192, 1580__SBML_DOT1SBML_DOT__peg_._2190, 1580__SBML_DOT1SBML_DOT__peg_._2175, 1580__SBML_DOT1SBML_DOT__peg_._622